Vitamin B6 metabolism in Lactobacillus taiwanensis DSM 21401
Subsystem of Lactobacillus taiwanensis DSM 21401 (Tjmoutinho/Lactobacillus), a genome-scale metabolic model of Lactobacillus taiwanensis DSM 21401. It holds 5 reactions and 3 genes.
The model file names no subsystems; reactions are grouped by the subsystem or pathway that their identifiers have in BiGG, VMH, KEGG or MetaCyc, so a group may be only a fragment of its pathway.

reaction | equation | compartment | EC | gene rule | PMID
rxn01331_c: D-erythrose 4-phosphate:NAD+ oxidoreductase | H2O + NAD + D-Erythrose4-phosphate => NADH + 2 H+ + 4-Phosphoerythronate | cytosol | 1.2.1.72 | 1423809_._3_._peg_._1317 | -
rxn00124_c: ATP:pyridoxal 5'-phosphotransferase | ATP + Pyridoxal <=> ADP + Pyridoxal phosphate + H+ | cytosol | 2.7.1.35 | 1423809_._3_._peg_._173 or 1423809_._3_._peg_._174 | -
rxn01396_c: ATP:pyridoxine 5'-phosphotransferase | ATP + Pyridoxol <=> ADP + H+ + Pyridoxine phosphate | cytosol | 2.7.1.-, 2.7.1.35 | 1423809_._3_._peg_._173 or 1423809_._3_._peg_._174 | -
rxn01807_c: ATP:pyridoxal 5'-phosphotransferase | ATP + PM <=> ADP + H+ + Pyridoxamine phosphate | cytosol | 2.7.1.35 | 1423809_._3_._peg_._173 or 1423809_._3_._peg_._174 | -
rxn05144_c: Pyridoxal 5-phosphate synthase | L-Glutamine + Glyceraldehyde3-phosphate + D-Ribulose5-phosphate => 3 H2O + Phosphate + Pyridoxal phosphate + L-Glutamate + H+ | cytosol | - | - | -

Genes: 1423809_._3_._peg_._1317, 1423809_._3_._peg_._173, 1423809_._3_._peg_._174